One subsystem of Model Exported from COBRA Toolbox (hongzhonglu/yeast_GEM_multi_omics_analysis), a genome-scale metabolic model of Saccharomyces cerevisiae S288C: 109 reactions and 26 genes.

1. 3-hexaprenyl-4,5-dihydroxybenzoate transport
   3-hexaprenyl-4,5-dihydroxybenzoic acid (s_0212) <=> 3-hexaprenyl-4,5-dihydroxybenzoic acid (s_0213)  (cytoplasm)

2. ADP/ATP transporter
   ADP (s_0394) + ATP (s_0437) <=> ADP (s_0397) + ATP (s_0434)  (cytoplasm)
   Genes: PET9 [YBL030C] or AAC3 [YBR085W] or AAC1 [YMR056C]

3. coenzyme A transport
   CoA (s_0529) => CoA (s_0532)  (cytoplasm)
   Genes: LEU5 [YHR002W]

4. D-lactate transport
   (R)-lactate (s_0025) + H+ (s_0794) => (R)-lactate (s_0027) + H+ (s_0799)  (cytoplasm)

5. D-lactate/pyruvate antiport
   (R)-lactate (s_0025) + pyruvate (s_1401) <=> (R)-lactate (s_0027) + pyruvate (s_1399)  (cytoplasm)

6. pyruvate transport
   H+ (s_0794) + pyruvate (s_1399) => H+ (s_0799) + pyruvate (s_1401)  (cytoplasm)
   Genes: (MPC1 [YGL080W] and MPC3 [YGR243W]) or (MPC1 [YGL080W] and MPC2 [YHR162W])

7. iron (II) transport
   iron(2+) (s_0924) => iron(2+) (s_0926)  (cytoplasm)
   Genes: MRS3 [YJL133W] or MRS4 [YKR052C]

8. isopentenyl diphosphate transport
   isopentenyl diphosphate (s_0943) <=> isopentenyl diphosphate (s_0945)  (cytoplasm)

9. L-glutamate transport
   L-glutamate (s_0991) => L-glutamate (s_0993)  (cytoplasm)
   Genes: AGC1 [YPR021C]

10. L-lactate transport
   (S)-lactate (s_0063) <=> (S)-lactate (s_0065)  (cytoplasm)
   Genes: JEN1 [YKL217W]

11. malate transport
   (S)-malate (s_0066) + phosphate (s_1326) => (S)-malate (s_0068) + phosphate (s_1322)  (cytoplasm)
   Genes: DIC1 [YLR348C]

12. ornithine transport
   H+ (s_0794) + ornithine (s_1268) => H+ (s_0799) + ornithine (s_1266)  (cytoplasm)
   Genes: ORT1 [YOR130C]

13. oxaloacetate transport
   H+ (s_0794) + oxaloacetate (s_1271) => H+ (s_0799) + oxaloacetate (s_1273)  (cytoplasm)
   Genes: OAC1 [YKL120W]

14. pentaprenyl diphosphate transport
   pentaprenyl diphosphate (s_1311) <=> pentaprenyl diphosphate (s_1313)  (cytoplasm)

15. phosphate transport
   H+ (s_0794) + phosphate (s_1322) => H+ (s_0799) + phosphate (s_1326)  (cytoplasm)
   Genes: PIC2 [YER053C] or MIR1 [YJR077C]

16. succinate transport
   phosphate (s_1326) + succinate (s_1458) => phosphate (s_1322) + succinate (s_1460)  (cytoplasm)
   Genes: DIC1 [YLR348C]

17. succinate-fumarate transport
   fumarate (s_0727) + succinate (s_1458) => fumarate (s_0725) + succinate (s_1460)  (cytoplasm)
   Genes: SFC1 [YJR095W]

18. thiamine diphosphate transport
   TDP (s_1475) => TDP (s_1477)  (cytoplasm)
   Genes: TPC1 [YGR096W]

19. 2-dehydro-3-deoxy-D-arabino-heptonate7-phohsphate transport
   7-phospho-2-dehydro-3-deoxy-D-arabino-heptonic acid (s_0349) <=> 7-phospho-2-dehydro-3-deoxy-D-arabino-heptonic acid (s_0350)  (cytoplasm)

20. 2-dehydropantoate transport
   2-dehydropantoate (s_0149) <=> 2-dehydropantoate (s_0150)  (cytoplasm)

21. 2-isopropylmalate transport
   2-isopropylmalate (s_0162) <=> 2-isopropylmalate (s_0164)  (cytoplasm)
   Genes: OAC1 [YKL120W]

22. 2-methyl-1-butanol transport
   2-methylbutanol (s_0169) <=> 2-methylbutanol (s_0171)  (cytoplasm)

23. 2-methylbutanal transport
   2-methylbutanal (s_0166) <=> 2-methylbutanal (s_0168)  (cytoplasm)

24. 2-methylpropanal transport
   isobutyraldehyde (s_0937) <=> isobutyraldehyde (s_0939)  (cytoplasm)

25. 2-oxobutanoate transporter
   2-oxobutanoate (s_0178) <=> 2-oxobutanoate (s_0179)  (cytoplasm)
   Genes: AQR1 [YNL065W] or JEN1 [YKL217W]

26. 2-phenylethanol transport
   2-phenylethanol (s_0187) <=> 2-phenylethanol (s_0185)  (cytoplasm)

27. 3-carboxy-4-methyl-2-oxopentanoate transport
   (2S)-2-isopropyl-3-oxosuccinate (s_0010) <=> (2S)-2-isopropyl-3-oxosuccinate (s_0011)  (cytoplasm)

28. 3-methyl-2-oxopentanoate transport
   (S)-3-methyl-2-oxopentanoate (s_0056) <=> (S)-3-methyl-2-oxopentanoate (s_0060)  (cytoplasm)

29. 3-methylbutanal transport
   3-methylbutanal (s_0234) <=> 3-methylbutanal (s_0236)  (cytoplasm)
   Note: MetaNetX ID curated (PR #220)

30. 3-octaprenyl-4-hydroxybenzoate transport
   3-hexaprenyl-4-hydroxybenzoic acid (s_0215) <=> 3-hexaprenyl-4-hydroxybenzoic acid (s_0216)  (cytoplasm)

31. 4-aminobenzoate transport
   4-aminobenzoate (s_0271) <=> 4-aminobenzoate (s_0273)  (cytoplasm)

32. 4-aminobutanal transport
   4-aminobutanal (s_0274) <=> 4-aminobutanal (s_0275)  (cytoplasm)

33. 4-aminobutyrate transport
   gamma-aminobutyrate (s_0734) <=> gamma-aminobutyrate (s_0738)  (cytoplasm)

34. 4-hydroxy-2-oxoglutarate transport
   4-hydroxy-2-oxoglutarate (s_0282) <=> 4-hydroxy-2-oxoglutarate (s_0283)  (cytoplasm)

35. 4-hydroxybenzoate transport
   4-hydroxybenzoate (s_0286) <=> 4-hydroxybenzoate (s_0287)  (cytoplasm)

36. 5-aminolevulinate transport
   5-aminolevulinate (s_0315) <=> 5-aminolevulinate (s_0317)  (cytoplasm)

37. acetaldehyde transport
   acetaldehyde (s_0361) <=> acetaldehyde (s_0359)  (cytoplasm)

38. adenine transport
   adenine (s_0383) <=> adenine (s_0385)  (cytoplasm)

39. adenosine 3',5'-bisphosphate transport
   adenosine 3',5'-bismonophosphate (s_0390) <=> adenosine 3',5'-bismonophosphate (s_0392)  (cytoplasm)
   Genes: MRX21 [YPR011C]

40. asparagine transport
   L-asparagine (s_0969) => L-asparagine (s_0971)  (cytoplasm)
   Genes: GNP1 [YDR508C]

41. CO2 transport
   CO2 (s_0456) <=> CO2 (s_0460)  (cytoplasm)

42. D-erythrose 4-phosphate transport
   D-erythrose 4-phosphate (s_0551) <=> D-erythrose 4-phosphate (s_0552)  (cytoplasm)

43. dhnpt transport
   7,8-dihydroneopterin (s_0343) <=> 7,8-dihydroneopterin (s_0344)  (cytoplasm)

44. dihydrofolate transport
   dihydrofolic acid (s_0625) <=> dihydrofolic acid (s_0626)  (cytoplasm)

45. dihydropteroate transport
   7,8-dihydropteroate (s_0347) <=> 7,8-dihydropteroate (s_0348)  (cytoplasm)
   Note: MetaNetX ID curated (PR #220)

46. dihydroxyacetone phosphate transport
   dihydroxyacetone phosphate (s_0632) <=> dihydroxyacetone phosphate (s_0629)  (cytoplasm)

47. ethanol transport, mitochondrial
   ethanol (s_0680) <=> ethanol (s_0682)  (cytoplasm)

48. farnesyl diphosphate transport
   farnesyl diphosphate (s_0190) <=> farnesyl diphosphate (s_0191)  (cytoplasm)

49. formate transport
   formate (s_0724) => formate (s_0722)  (cytoplasm)

50. glycerol-3-phosphate shuttle
   glycerol 3-phosphate (s_0767) <=> glycerol 3-phosphate (s_0770)  (cytoplasm)

51. glycine transport
   L-glycine (s_1003) <=> L-glycine (s_1005)  (cytoplasm)
   Genes: YMC1 [YPR058W]

52. glycoaldehyde transport
   glycolaldehyde (s_0775) <=> glycolaldehyde (s_0777)  (cytoplasm)

53. guanine transport
   guanine (s_0787) <=> guanine (s_0789)  (cytoplasm)

54. guanosine transport
   guanosine (s_0790) => guanosine (s_0792)  (cytoplasm)

55. hydroxymethylglutaryl-CoA transport
   3-hydroxy-3-methylglutaryl-CoA (s_0218) <=> 3-hydroxy-3-methylglutaryl-CoA (s_0221)  (cytoplasm)

56. indole-3-acetaldehyde transport
   indol-3-ylacetaldehyde (s_0850) <=> indol-3-ylacetaldehyde (s_0852)  (cytoplasm)

57. indole-3-acetate transport
   indole-3-acetate (s_0853) <=> indole-3-acetate (s_0854)  (cytoplasm)

58. isoamyl alcohol transport
   isoamylol (s_0929) <=> isoamylol (s_0931)  (cytoplasm)

59. isobutyl alcohol transport
   isobutanol (s_0932) <=> isobutanol (s_0934)  (cytoplasm)

60. L-alanine transport
   L-alanine (s_0957) => L-alanine (s_0955)  (cytoplasm)

61. L-erythro-4-hydroxyglutamate transport
   erythro-4-hydroxy-L-glutamic acid (s_0677) <=> erythro-4-hydroxy-L-glutamic acid (s_0678)  (cytoplasm)

62. L-isoleucine transport
   L-isoleucine (s_1018) => L-isoleucine (s_1016)  (cytoplasm)

63. L-proline transport
   L-proline (s_1035) <=> L-proline (s_1037)  (cytoplasm)

64. methionine transport
   L-methionine (s_1031) => L-methionine (s_1029)  (cytoplasm)
   Genes: GNP1 [YDR508C]

65. NH3 transport
   ammonium (s_0419) <=> ammonium (s_0421)  (cytoplasm)

66. O2 transport
   oxygen (s_1275) <=> oxygen (s_1278)  (cytoplasm)

67. panthetheine 4'-phosphate transport
   pantetheine 4'-phosphate (s_1307) <=> pantetheine 4'-phosphate (s_1308)  (cytoplasm)

68. phenylacetaldehyde transport
   phenylacetaldehyde (s_1318) <=> phenylacetaldehyde (s_1320)  (cytoplasm)

69. phenylalanine transport
   L-phenylalanine (s_1032) => L-phenylalanine (s_1034)  (cytoplasm)

70. protoporphyrinogen IX transport
   protoporphyrinogen (s_1384) <=> protoporphyrinogen (s_1385)  (cytoplasm)

71. PRPP transport
   PRPP (s_1386) <=> PRPP (s_1387)  (cytoplasm)

72. pyrophosphate transport
   diphosphate (s_0633) <=> diphosphate (s_0636)  (cytoplasm)

73. quinolinate transport
   quinolinate (s_1403) <=> quinolinate (s_1404)  (cytoplasm)

74. riboflavin transport
   riboflavin (s_1405) => riboflavin (s_1407)  (cytoplasm)

75. S-adenosyl-L-homocysteine transport
   S-adenosyl-L-homocysteine (s_1413) <=> S-adenosyl-L-homocysteine (s_1415)  (cytoplasm)

76. serine transport
   L-serine (s_1039) <=> L-serine (s_1042)  (cytoplasm)
   Genes: GNP1 [YDR508C]

77. threonine transport
   L-threonine (s_1045) => L-threonine (s_1047)  (cytoplasm)
   Genes: GNP1 [YDR508C]

78. tryptophan transport
   L-tryptophan (s_1048) => L-tryptophan (s_1050)  (cytoplasm)

79. tryptophol transport
   tryptophol (s_1529) <=> tryptophol (s_1531)  (cytoplasm)

80. tyrosine transport
   L-tyrosine (s_1051) => L-tyrosine (s_1053)  (cytoplasm)

81. valine transport
   L-valine (s_1056) <=> L-valine (s_1058)  (cytoplasm)

82. water diffusion
   H2O (s_0803) <=> H2O (s_0807)  (cytoplasm)

83. proton leak
   H+ (s_0794) => H+ (s_0799)  (cytoplasm)

84. heme a transport
   heme a (s_0811) <=> heme a (s_3714)  (cytoplasm)

85. N-acetyl-L-glutamate transport
   N-acetyl-L-glutamate (s_4173) <=> N-acetyl-L-glutamate (s_1192)  (cytoplasm)
   Note: added after the Biolog update (PR #149); N-acetyl-L-glutamate_N Source

86. nicotinate transport
   H+ (s_0794) + nicotinate (s_1219) <=> H+ (s_0799) + nicotinate (s_1221)  (cytoplasm)

87. propionyl-CoA transport
   ATP + H2O + propionyl-CoA => ADP + H+ + phosphate + propionyl-CoA  (cytoplasm)
   Note: added after Gapfilling (PR #185); unknown transporter

88. oleate transport
   oleate (s_1260) <=> oleate (s_3677)  (cytoplasm)

89. L-glutamine transport
   L-glutamine (s_0999) <=> L-glutamine (s_3755)  (cytoplasm)

90. O-acetyl-L-serine transport
   O-acetyl-L-serine (s_1234) <=> O-acetyl-L-serine (s_3905)  (cytoplasm)

91. hydrogen sulfide transport
   hydrogen sulfide (s_0841) <=> hydrogen sulfide (s_3906)  (cytoplasm)

92. L-cysteinylglycine transport
   H+ (s_0794) + L-cysteinylglycine (s_0983) <=> H+ (s_0799) + L-cysteinylglycine (s_3925)  (cytoplasm)

93. thiosulfate transport
   thiosulfate (s_4113) <=> thiosulfate (s_4010)  (cytoplasm)

94. sulphite transport
   sulphite (s_1469) <=> sulphite (s_4011)  (cytoplasm)

95. ethyl hexanoate transport, mitochondrial
   ethyl hexanoate (s_4212) <=> ethyl hexanoate (s_4221)  (cytoplasm)
   Note: added for FA ester pathways (PR #190)

96. ethyl octanoate transport, mitochondrial
   ethyl octanoate (s_4214) <=> ethyl octanoate (s_4222)  (cytoplasm)
   Note: added for FA ester pathways (PR #190)

97. ethyl butanoate transport, mitochondrial
   ethyl butanoate (s_4216) <=> ethyl butanoate (s_4223)  (cytoplasm)
   Note: added for FA ester pathways (PR #190)

98. hexyl acetate transport, mitochondrial
   hexyl acetate (s_4218) => hexyl acetate (s_4224)  (cytoplasm)
   Note: added for FA ester pathways (PR #190)

99. ethyl decanoate transport, mitochondrial
   ethyl decanoate (s_4220) => ethyl decanoate (s_4225)  (cytoplasm)
   Note: added for FA ester pathways (PR #190)

100. ethyl acetate transport, mitochondrial
   ethyl acetate (s_4231) => ethyl acetate (s_0685)  (cytoplasm)
   Note: added for FA ester pathways (PR #190)

101. 1-propyl alcohol transport, mitochondrial
   propanol (s_4235) <=> propanol (s_4233)  (cytoplasm)
   Note: added for FA ester pathways (PR #190)

102. methionol transport, mitochondrial
   methionol (s_4241) <=> methionol (s_4239)  (cytoplasm)
   Note: added for FA ester pathways (PR #190)

103. tyrosol transport, mitochondrial
   tyrosol (s_4247) <=> tyrosol (s_4245)  (cytoplasm)
   Note: added for FA ester pathways (PR #190)

104. ethyl propionate transport, mitochondrial
   ethyl propionate (s_4253) <=> ethyl propionate (s_4261)  (cytoplasm)
   Note: added for FA ester pathways (PR #190)

105. polyphosphate transport, c-m
   H+ (s_0794) + polyphosphate (s_4018) <=> H+ (s_0799) + polyphosphate (s_4291)  (cytoplasm)
   Note: Volatile esters and polyphosphate curation (PR #337)

106. 2-oxoadipate and 2-oxoglutarate transport
   2-oxoadipic acid (s_0177) + 2-oxoglutarate (s_0180) <=> 2-oxoadipic acid (s_0176) + 2-oxoglutarate (s_0182)  (cytoplasm)
   Genes: ODC2 [YOR222W] or ODC1 [YPL134C]

107. AKG transporter, mitochonrial
   2-oxoglutarate (s_0180) + citrate (s_0524) <=> 2-oxoglutarate (s_0182) + citrate (s_0522)  (cytoplasm)
   Genes: YHM2 [YMR241W]

108. oxoglutarate/malate exchange
   (S)-malate (s_0066) + 2-oxoglutarate (s_0182) => (S)-malate (s_0068) + 2-oxoglutarate (s_0180)  (cytoplasm)
   Genes: ODC2 [YOR222W] or ODC1 [YPL134C]

109. citrate transport
   citrate (s_0522) + phosphoenolpyruvate (s_1361) <=> citrate (s_0524) + phosphoenolpyruvate (s_1360)  (cytoplasm)
   Genes: CTP1 [YBR291C]

Genes: ODC2, ODC1, PET9, AAC3, AAC1, YHM2, CTP1, LEU5, MRS3, MRS4, AGC1, JEN1, DIC1, ORT1, OAC1, PIC2, MIR1, SFC1, TPC1, AQR1, MRX21, GNP1, YMC1, MPC1, MPC3, MPC2

Subsystem: Transport [c, m]